Psychrobacter_sp_S7_bc06_testmultiplegenomes (TheMEMOLab/SalmonMicrobialGenomeAtlas_SMGA): Nucleotide salvage pathway
Organism: an organism or community that the file does not name
4 reactions and 3 genes.

- Adenine + 5-Phospho-alpha-D-ribose 1-diphosphate => AMP + Diphosphate in the cytosol. Adenine Phosphoribosyltransferase (EC 2.4.2.7, 2.4.2.8), encoded by Psychrobacter_sp._S7_bc06__testmultiplegenomes.RAST.CDS.1190.
- Guanine + 5-Phospho-alpha-D-ribose 1-diphosphate => GMP + Diphosphate in the cytosol. Guanine Phosphoribosyltransferase (EC 2.4.2.22, 2.4.2.7, 2.4.2.8), encoded by Psychrobacter_sp._S7_bc06__testmultiplegenomes.RAST.CDS.1261.
- Hypoxanthine + 5-Phospho-alpha-D-ribose 1-diphosphate => IMP + Diphosphate in the cytosol. Hypoxanthine Phosphoribosyltransferase (Hypoxanthine) (EC 2.4.2.8), encoded by Psychrobacter_sp._S7_bc06__testmultiplegenomes.RAST.CDS.1261.
- 5-Phospho-alpha-D-ribose 1-diphosphate + uracil => Diphosphate + UMP in the cytosol. uracil phosphoribosyltransferase (EC 2.4.2.9), encoded by Psychrobacter_sp._S7_bc06__testmultiplegenomes.RAST.CDS.2433.